SRR9274824.asm1 (Gibbons-Lab/2021_microbiome_course_data): Polyprenyl Metabolism
Organism: an organism or community that the file does not name
8 reactions and 3 genes.
The model file names no subsystems; reactions are grouped by the subsystem or pathway that their identifiers have in BiGG, VMH, KEGG or MetaCyc, so a group may be only a fragment of its pathway.

1. HMEDS
   2-C-methyl-D-erythritol 2,4-cyclodiphosphate + 2 Reduced ferredoxin => 2 Oxidized ferredoxin + H2O + Hmbpp c  (cytosol)
   Genes: k141_21_128

2. HMEDR
   2 H+ + Hmbpp c + Nicotinamide adenine dinucleotide - reduced => H2O + Isopentenyl diphosphate + Nicotinamide adenine dinucleotide  (cytosol)
   Genes: k141_59_141

3. DCPDPS
   Farnesyl diphosphate + 7 Isopentenyl diphosphate => (E,E,E,E,E,E,E,Z,Z) Decaprenyl diphosphate + 7 Diphosphate  (cytosol)

4. UDPDPS2
   (E,E,E,E,E,E,E,Z,Z) Decaprenyl diphosphate + Isopentenyl diphosphate + H+ => Diphosphate + Undecaprenyl diphosphate  (cytosol)
   Genes: k141_21_131

5. Decaprenyl synthase (DPPS), EC 2.5.1.91
   Farnesyl diphosphate + 7 Isopentenyl diphosphate => All trans Decaprenyl diphosphate + 7 Diphosphate  (cytosol)
   Genes: k141_21_131

6. Undecaprenyl-diphosphate synthase (UDPDPS)
   All trans Decaprenyl diphosphate + Isopentenyl diphosphate + H+ => Diphosphate + Undecaprenyl diphosphate  (cytosol)
   Genes: k141_21_131

7. IPDPUDCT
   Geranylgeranyl diphosphate + 7 Isopentenyl diphosphate + H+ => 7 Diphosphate + Undecaprenyl diphosphate  (cytosol)
   Genes: k141_21_131

8. 2C-methyl-D-erythritol 2,4 cyclodiphosphate dehydratase (MECDPDH)
   2-C-methyl-D-erythritol 2,4-cyclodiphosphate + H+ => 1-hydroxy-2-methyl-2-(E)-butenyl 4-diphosphate + H2O  (cytosol)
   Genes: k141_21_128